bin23.mdl (vicru93/Community-scale-metabolic-modelling-in-AD), a genome-scale metabolic model of an organism or community that the file does not name: subsystems with one or two reactions
The model file names no subsystems; reactions are grouped by the subsystem or pathway that their identifiers have in BiGG, VMH, KEGG or MetaCyc, so a group may be only a fragment of its pathway.

Amino Acid Metabolism
- H2O + gly-asp-L ⇌ Glycine + L-Aspartate in the cytosol. aminopeptidase (EC 3.4.13.18), encoded by bin23_SPAdes_re-assembly_contigs.fa_assembly.RAST.CDS.433 and bin23_SPAdes_re-assembly_contigs.fa_assembly.RAST.CDS.433_mRNA.
- H2O + gly-glu-L ⇌ L-Glutamate + Glycine in the cytosol. methionyl aminopeptidase, encoded by bin23_SPAdes_re-assembly_contigs.fa_assembly.RAST.CDS.433 and bin23_SPAdes_re-assembly_contigs.fa_assembly.RAST.CDS.433_mRNA.

Murein Recycling
- H2O + two disacharide linked murein units, tetrapeptide corsslinked tetrapeptide (A2pm->D-ala) (middle of chain) ⇌ two linked disacharide tetrapeptide murein units (uncrosslinked, middle of chain) in the cytosol. murein D,D-endopeptidase (murein4px4p) (periplasm), encoded by bin23_SPAdes_re-assembly_contigs.fa_assembly.RAST.CDS.303 and bin23_SPAdes_re-assembly_contigs.fa_assembly.RAST.CDS.303_mRNA.
- H2O + three disacharide linked murein units (tetrapeptide crosslinked tetrapeptide (A2pm->D-ala) & tetrapeptide corsslinked tetrapeptide (A2pm->D-ala)) (middle of chain) ⇌ three disacharide linked murein units (tetrapeptide crosslinked tetrapeptide (A2pm->D-ala), one uncrosslinked tetrapaptide) (middle of chain) in the cytosol. murein D,D-endopeptidase (murein4px4px4p) (periplasm), encoded by bin23_SPAdes_re-assembly_contigs.fa_assembly.RAST.CDS.303 and bin23_SPAdes_re-assembly_contigs.fa_assembly.RAST.CDS.303_mRNA.

Murein Biosynthesis
- H2O + two linked disacharide pentapeptide and tetrapeptide murein units (uncrosslinked, middle of chain) ⇌ D-Alanine + two linked disacharide tetrapeptide murein units (uncrosslinked, middle of chain) in the cytosol. murein D,D-carboxypeptidase (murein5p4p) (periplasm) (EC 3.4.16.4), encoded by bin23_SPAdes_re-assembly_contigs.fa_assembly.RAST.CDS.303 and bin23_SPAdes_re-assembly_contigs.fa_assembly.RAST.CDS.303_mRNA.
- H2O + two disacharide linked murein units, pentapeptide crosslinked tetrapeptide (A2pm->D-ala) (middle of chain) ⇌ D-Alanine + two disacharide linked murein units, tetrapeptide corsslinked tetrapeptide (A2pm->D-ala) (middle of chain) in the cytosol. murein D,D-carboxypeptidase (murein5px4p) (periplasm) (EC 3.4.16.4), encoded by bin23_SPAdes_re-assembly_contigs.fa_assembly.RAST.CDS.303 and bin23_SPAdes_re-assembly_contigs.fa_assembly.RAST.CDS.303_mRNA.

Carbon fixation in photosynthetic organisms
- H2O + CO2 + D-Ribulose 1,5-bisphosphate ⇌ 2 H+ + 2 3-Phosphoglycerate in the cytosol. 3-phospho-D-glycerate carboxy-lyase (dimerizing; D-ribulose-1,5-bisphosphate-forming) (EC 4.1.1.39), encoded by bin23_SPAdes_re-assembly_contigs.fa_assembly.RAST.CDS.20_mRNA and bin23_SPAdes_re-assembly_contigs.fa_assembly.RAST.CDS.20.

D-Alanine metabolism
- L-Alanine ⇌ D-Alanine in the cytosol. alanine racemase (EC 5.1.1.1), encoded by bin23_SPAdes_re-assembly_contigs.fa_assembly.RAST.CDS.400 and bin23_SPAdes_re-assembly_contigs.fa_assembly.RAST.CDS.400_mRNA.
- ATP + 2 D-Alanine → ADP + Phosphate + H+ + Ala-Ala in the cytosol. D-AlanineD-Alanine ligase (ADP-forming) (EC 6.3.2.4), encoded by bin23_SPAdes_re-assembly_contigs.fa_assembly.RAST.CDS.552_mRNA and bin23_SPAdes_re-assembly_contigs.fa_assembly.RAST.CDS.552.

Alternate Carbon Metabolism
- D-mannose-6-phosphate ⇌ D-fructose-6-phosphate in the cytosol. D-mannose-6-phosphate aldose-ketose-isomerase (EC 5.3.1.8), encoded by bin23_SPAdes_re-assembly_contigs.fa_assembly.RAST.CDS.401 and bin23_SPAdes_re-assembly_contigs.fa_assembly.RAST.CDS.401_mRNA.
- N-Acetyl-D-glucosamine1-phosphate + 2 H+ + UMP → H2O + UDP-N-acetylglucosamine in the cytosol. UDP-N-acetyl-D-glucosamine pyrophosphohydrolase (periplasm) (EC 3.6.1.45), no gene assigned.

enterobacterial common antigen biosynthesis
- UDP-N-acetylglucosamine + Undecaprenylphosphate ⇌ UMP + Undecaprenyl diphospho N-acetyl-glucosamine in the cytosol. UDP-N-acetyl-D-glucosamine:undecaprenyl-phosphate N-acetyl-D-glucosamine phosphotransferase (EC 2.7.8.33), encoded by bin23_SPAdes_re-assembly_contigs.fa_assembly.RAST.CDS.79_mRNA and bin23_SPAdes_re-assembly_contigs.fa_assembly.RAST.CDS.79.

Nucleotide Metabolism
- AMP + Triphosphate ⇌ ADP + PPi in the cytosol. adenylate kinase (Inorganic triphosphate), encoded by bin23_SPAdes_re-assembly_contigs.fa_assembly.RAST.CDS.670 and bin23_SPAdes_re-assembly_contigs.fa_assembly.RAST.CDS.670_mRNA.

thioredoxin pathway
- NADP + Red-Thioredoxin ⇌ NADPH + H+ + Ox-Thioredoxin in the cytosol. NADPH-thioredoxin reductase (EC 1.8.1.9), encoded by bin23_SPAdes_re-assembly_contigs.fa_assembly.RAST.CDS.435 and bin23_SPAdes_re-assembly_contigs.fa_assembly.RAST.CDS.435_mRNA.

thiazole component of thiamine diphosphate biosynthesis I
- L-Cysteine + Sulfur-Carrier-Proteins-ThiI → L-Alanine + C15812 in the cytosol. cysteine:[ThiI sulfur-carrier protein]-L-cysteine sulfurtransferase desulfurase, encoded by bin23_SPAdes_re-assembly_contigs.fa_assembly.RAST.CDS.394 and bin23_SPAdes_re-assembly_contigs.fa_assembly.RAST.CDS.394_mRNA.

Nitrogen metabolism
- 2 H+ + Carbamate → CO2 + NH3 in the cytosol. carbamate hydro-lyase (EC 3.5.1.110, 4.2.1.104), no gene assigned.
- H2O + CO2 → H2CO3 + H+ in the cytosol. carbonate hydro-lyase (carbon-dioxide-forming) (EC 4.2.1.1), no gene assigned.

Transport, Nuclear
- H2O [extracellular space] ⇌ H2O [cytosol]. H2Ot5, no gene assigned.
- CoA [extracellular space] → CoA [cytosol]. CoA transporter, no gene assigned.

Lysine degradation
- 2-Oxo-6-aminocaproate → H2O + H+ + delta1-Piperideine-2-carboxylate in the cytosol. 6-Amino-2-oxohexanoate cyclation, no gene assigned.

Tryptophan metabolism
- 2-Amino-3-carboxymuconate semialdehyde → H2O + Quinolinate in the cytosol. rxn02989, no gene assigned.

Nucleotide Salvage Pathway
- H2O + ATP + H+ → NH3 + ITP in the cytosol. ATP aminohydrolase (EC 3.5.4.18), no gene assigned.
- glutaredoxin (reduced) + UDP → glutaredoxin (oxidized) + H2O + dUDP in the cytosol. ribonucleoside-diphosphate reductase (UDP) (glutaredoxin), no gene assigned.

aminopropanol phosphate biosynthesis II
- H+ + L-2-Amino-acetoacetate → CO2 + Aminoacetone in the cytosol. L-2-amino-3-oxobutanoate decarboxylation (spontaneous), no gene assigned.

L-lysine degradation VII
- H2O2 + 2-Oxo-6-aminocaproate → H2O + CO2 + 5-Aminopentanoate in the cytosol. RXN-8243, no gene assigned.

Inorganic Ion Transport and Metabolism
- Enterobactin + fe3 ⇌ Fe-enterochlin in the extracellular space. enterobactin Fe(III) binding (spontaneous), no gene assigned.
- H+ [cytosol] + 2 Cl- [extracellular space] → H+ [extracellular space] + 2 Cl- [cytosol]. Chloride/proton antiport, no gene assigned.

Phenylalanine metabolism
- NAD + CoA + Acetaldehyde → NADH + Acetyl-CoA + H+ in the cytosol. acetaldehyde:NAD+ oxidoreductase (CoA-acetylating) (EC 1.2.1.10), no gene assigned.
- L-Glutamate + Phenylpyruvate → 2-Oxoglutarate + L-Phenylalanine in the cytosol. L-Phenylalanine:2-oxoglutarate aminotransferase (EC 2.6.1.58, 2.6.1.1, 2.6.1.57, 2.6.1.9, 2.6.1.5), no gene assigned.

superpathway of chorismate metabolism
- 1-4-Dihydroxy-2-naphthoate + Farnesylfarnesylgeraniol → 2-Demethylmenaquinol 8 + CO2 + PPi in the cytosol. 1,4-dihydroxy-2-naphthoate octaprenyltransferase (EC 2.5.1.74), no gene assigned.

Propanoate metabolism
- 2-Oxobutyrate + NH3 → 1-Aminocyclopropane-1-carboxylate + H2O in the cytosol. 1-aminocyclopropane-1-carboxylate aminohydrolase (isomerizing) (EC 4.1.99.4, 3.5.99.7), no gene assigned.

superpathway of (Kdo)2-lipid A biosynthesis
- D-Ribulose5-phosphate → D-Arabinose5-phosphate in the cytosol. D-arabinose-5-phosphate aldose-ketose-isomerase (EC 5.3.1.13), no gene assigned.

(aminomethyl)phosphonate degradation
- H2O + PPi → 2 Phosphate + H+ in the cytosol. diphosphate phosphohydrolase (EC 3.6.1.1), no gene assigned.

Methionine Metabolism
- Homocysteine + L-Serine → Cystathionine + H2O in the cytosol. L-Serine hydro-lyase (adding homocysteine) (EC 4.2.1.22), no gene assigned.

Nicotinate and nicotinamide metabolism
- H2O + NADP → NAD + Phosphate in the cytosol. NADP+ 2'-phosphohydrolase (EC 3.1.3.-, 3.1.3.2), no gene assigned.
- Nicotinamide ribonucleotide + H2O → Nicotinate ribonucleotide + NH3 in the cytosol. Nicotinamide-D-ribonucleotide amidohydrolase (EC 3.5.1.42), no gene assigned.

Threonine and Lysine Metabolism
- NADPH + NH3 + 2 H+ + tetrahydrodipicolinate → meso-2,6-Diaminopimelate + NADP in the cytosol. diaminopimelate dehydrogenase, no gene assigned.

iron reduction and absorption
- NADH + 2 fe3 → NAD + H+ + 2 Fe2+ in the cytosol. Fe2+:NAD+ oxidoreductase (EC 1.16.1.7), no gene assigned.

Glycerolipid metabolism
- Glycerone + NADH + H+ → NAD + Glycerol in the cytosol. glycerol:NAD+ 2-oxidoreductase (EC 1.1.1.6), no gene assigned.

ATP-driven transport
- H2O [cytosol] + ATP [cytosol] + L-Serine [extracellular space] → ADP [cytosol] + Phosphate [cytosol] + L-Serine [cytosol] + H+ [cytosol]. ATP phosphohydrolase (polar-amino-acid-importing) (EC 3.6.3.21), no gene assigned.

Valine, leucine, and isoleucine metabolism
- NAD + 2-Isopropylmalate → NADH + CO2 + 4MOP in the cytosol. 3-isopropylmalate dehydrogenase, no gene assigned.

L-lysine biosynthesis I
- L-Aspartate4-semialdehyde + Pyruvate → Dihydrodipicolinate + 2 H2O + H+ in the cytosol. L-Aspartate-4-semialdehyde hydro-lyase (adding pyruvate and cyclizing) (EC 4.2.1.52), no gene assigned.

Transport, Outer Membrane Porin
- L-Tryptophan [extracellular space] → L-Tryptophan [cytosol]. tryptophan uptake, no gene assigned.

Teichoic acid biosynthesis
- all-trans-Hexaprenyl diphosphate + Isopentenyldiphosphate → PPi + H+ + all-trans-Heptaprenyl diphosphate in the cytosol. trans-hexaprenyltranstransferase (EC 2.5.1.30, 2.5.1.-), no gene assigned.

superpathway of phospholipid biosynthesis I (bacteria)
- Glycerol-3-phosphate + strcoa → CoA + 1-octadecanoyl-sn-glycerol 3-phosphate in the cytosol. acyl-CoA:sn-glycerol-3-phosphate 1-O-acyltransferase (EC 2.3.1.15), no gene assigned.

Fatty acid oxidation
- Hexadecenoyl-CoA → (2E)-Hexadecenoyl-CoA + H+ in the cytosol. hexadecenoyl-coa cis-trans isomerization (EC 5.3.3.8), no gene assigned.

Riboflavin metabolism
- ATP + Riboflavin → FMN + ADP + H+ in the cytosol. ATP:riboflavin 5'-phosphotransferase (EC 2.7.1.26), no gene assigned.
- AMP + FMN + 2 H+ → H2O + FAD in the cytosol. FAD nucleotidohydrolase (EC 3.6.1.9, 3.6.1.18), no gene assigned.

Lipids
- 12 NADPH + Acetyl-CoA + 17 H+ + 6 Malonyl-CoA → Myristic acid + 5 H2O + 12 NADP + 7 CoA + 6 CO2 in the cytosol. b-ketoacyl synthetase (n-C14:0), no gene assigned.

Phenylalanine, tyrosine and tryptophan biosynthesis
- Chorismate → Prephenate in the cytosol. Chorismate pyruvatemutase (EC 5.4.99.5), no gene assigned.
- H+ + Prephenate → Phenylpyruvate + H2O + CO2 in the cytosol. prephenate hydro-lyase (decarboxylating; phenylpyruvate-forming) (EC 4.2.1.51, 4.2.1.91), no gene assigned.

Oxidative Phosphorylation
- NADH [cytosol] + 3.8 H+ [cytosol] + 2-Demethylmenaquinone 8 [cytosol] → NAD [cytosol] + 2.8 H+ [extracellular space] + 2-Demethylmenaquinol 8 [cytosol]. NADH dehydrogenase (demethylmenaquinone-8 & 2.8 protons) (EC 1.6.5.3), no gene assigned.

Valine, leucine and isoleucine degradation
- NADH + NH3 + H+ + 3-Methyl-2-oxobutanoate → H2O + NAD + L-Valine in the cytosol. L-Valine:NAD+ oxidoreductase(deaminating) (EC 1.4.1.23, 1.4.1.-, 1.4.1.9), no gene assigned.
- NADH + NH3 + H+ + 4MOP → H2O + NAD + L-Leucine in the cytosol. L-leucine:NAD+ oxidoreductase(deaminating) (EC 1.4.1.9), no gene assigned.

Fatty Acid Metabolism
- 7 NADH + PPi + AMP + 8 Acetyl-CoA + 2 H+ + 6 FADH2 → hexadecenoate + 7 H2O + ATP + 7 NAD + 8 CoA + 6 FAD in the cytosol. Fatty acid oxidation (n-C16:1), no gene assigned.

Methane metabolism
- D-fructose-1,6-bisphosphate → Glycerone-phosphate + Glyceraldehyde3-phosphate in the cytosol. D-fructose-1,6-bisphosphate D-glyceraldehyde-3-phosphate-lyase (glycerone-phosphate-forming) (EC 4.1.2.13), no gene assigned.

Taurine and hypotaurine metabolism
- Phosphate + Acetyl-CoA → CoA + Acetylphosphate in the cytosol. acetyl-CoA:phosphate acetyltransferase (EC 2.3.1.8), no gene assigned.

Citric Acid Cycle
- Fumarate + 2-Demethylmenaquinol 8 → Succinate + 2-Demethylmenaquinone 8 in the cytosol. fumarate reductase (EC 1.3.99.1), no gene assigned.

Pentose phosphate pathway
- D-Ribose + ATP → ADP + H+ + ribose-5-phosphate in the cytosol. ATP:D-ribose 5-phosphotransferase (EC 2.7.1.15), no gene assigned.
- ATP + ribose-5-phosphate → AMP + H+ + PRPP in the cytosol. ATP:D-ribose-5-phosphate diphosphotransferase (EC 2.7.6.1), no gene assigned.

Fatty acid activation
- ATP + CoA + hexadecenoate → PPi + AMP + Hexadecenoyl-CoA in the cytosol. fatty-acid--CoA ligase (hexadecenoate), peroxisomal, no gene assigned.

heterolactic fermentation
- NAD + 6-Phospho-D-gluconate → NADH + CO2 + D-Ribulose5-phosphate in the cytosol. rxn11040 (EC 1.1.1.343, 1.1.1.44), no gene assigned.

Fatty acid biosynthesis
- ATP + Acetyl-CoA + H2CO3 → ADP + Phosphate + H+ + Malonyl-CoA in the cytosol. Acetyl-CoA:carbon-dioxide ligase (ADP-forming) (EC 6.4.1.2), no gene assigned.

Cell Envelope Biosynthesis
- ATP + Myristic acid + ACP → PPi + AMP + H+ + Myristoyl-ACP in the cytosol. myristate-[acyl-carrier-protein] ligase (EC 6.2.1.20), no gene assigned.

Cysteine Metabolism
- Adenosine 3-5-bisphosphate + H+ + Sulfite + glutaredoxin (oxidized) → 3-phosphoadenylylsulfate + glutaredoxin (reduced) in the cytosol. phosphoadenylyl-sulfate reductase (glutaredoxin) (EC 1.8.4.8), no gene assigned.

Vitamin B6 metabolism
- L-Glutamine + Glyceraldehyde3-phosphate + D-Ribulose5-phosphate → 3 H2O + Phosphate + Pyridoxal phosphate + L-Glutamate + H+ in the cytosol. Pyridoxal 5-phosphate synthase, no gene assigned.